Glycerophospholipid metabolism in an organism or community that the file does not name
Subsystem of ModelinRefCondition_dna5mtc (SystemsBioinformatics/cbmpy), a genome-scale metabolic model of an organism or community that the file does not name. It holds 24 reactions.
The model file names no subsystems; reactions are grouped by the subsystem or pathway that their identifiers have in BiGG, VMH, KEGG or MetaCyc, so a group may be only a fragment of its pathway.

reaction | equation | compartment | EC | gene rule | PMID
G3PAT161: glycerol-3-phosphate acyltransferase (C16_1) | cis-hexadec-9-enoyl-[acyl-carrier protein] (n-C16_1) + Glycerol 3-phosphate => acyl carrier protein + 1-hexadec-9-enoyl-sn-glycerol 3-phosphate | cytosol | 2.3.1.15 | - | -
AGPAT161: 1-hexadec-7-enoyl-sn-glycerol 3-phosphate O-acyltransferase (n-C16_1) | cis-hexadec-9-enoyl-[acyl-carrier protein] (n-C16_1) + 1-hexadec-9-enoyl-sn-glycerol 3-phosphate => acyl carrier protein + 1,2-dihexadec-9-enoyl-sn-glycerol 3-phosphate | cytosol | 2.3.1.51 | - | -
PAPA161: Phosphatidate phosphatase (n-C16_1) | H2O + 1,2-dihexadec-9-enoyl-sn-glycerol 3-phosphate => Phosphate + 1,2-Diacyl-sn-glycerol (dihexadec-9-enoyl, n-C16_1) | cytosol | - | - | -
DASYN161: CDP-diacylglycerol synthetase (n-C16_1) | H+ + 1,2-dihexadec-9-enoyl-sn-glycerol 3-phosphate + CTP => Diphosphate + CDP-1,2-dihexadec-9-enoylglycerol | cytosol | 2.7.7.41 | - | -
PGSA161: Phosphatidylglycerol synthase (n-C16_1) | CDP-1,2-dihexadec-9-enoylglycerol + Glycerol 3-phosphate => H+ + CMP + Phosphatidylglycerophosphate (dihexadec-9-enoyl, n-C16_1) | cytosol | 2.7.8.5 | - | -
PGPP161: phosphatidylglycerol phosphate phosphatase (n-C16_1) | H2O + Phosphatidylglycerophosphate (dihexadec-9-enoyl, n-C16_1) => Phosphate + Phosphatidylglycerol (dihexadec-9-enoyl, n-C16_1) | cytosol | 3.1.3.27 | - | -
G3PAT160: glycerol-3-phosphate acyltransferase (C16_0) | Palmitoyl-ACP (n-C16_0ACP) + Glycerol 3-phosphate => acyl carrier protein + 1-hexadecanoyl-sn-glycerol 3-phosphate | cytosol | 2.3.1.15 | - | -
AGPAT160: 1-hexadecanoyl-sn-glycerol 3-phosphate O-acyltransferase (n-C16_0) | Palmitoyl-ACP (n-C16_0ACP) + 1-hexadecanoyl-sn-glycerol 3-phosphate => acyl carrier protein + 1,2-dihexadecanoyl-sn-glycerol 3-phosphate | cytosol | 2.3.1.51 | - | -
DASYN160: CDP-diacylglycerol synthetase (n-C16_0) | H+ + 1,2-dihexadecanoyl-sn-glycerol 3-phosphate + CTP => Diphosphate + CDP-1,2-dihexadecanoylglycerol | cytosol | 2.7.7.41 | - | -
PGSA160: Phosphatidylglycerol synthase (n-C16_0) | CDP-1,2-dihexadecanoylglycerol + Glycerol 3-phosphate => H+ + CMP + Phosphatidylglycerophosphate (dihexadecanoyl, n-C16_0) | cytosol | 2.7.8.5 | - | -
PGPP160: phosphatidylglycerol phosphate phosphatase (n-C16_0) | H2O + Phosphatidylglycerophosphate (dihexadecanoyl, n-C16_0) => Phosphate + Phosphatidylglycerol (dihexadecanoyl, n-C16_0) | cytosol | 3.1.3.27 | - | -
PAPA160: Phosphatidate phosphatase (n-C16_0) | H2O + 1,2-dihexadecanoyl-sn-glycerol 3-phosphate => Phosphate + 1,2-Diacyl-sn-glycerol (dihexadecanoyl, n-C16_0) | cytosol | 3.1.3.4 | - | -
G3PAT181: glycerol-3-phosphate acyltransferase (C18_1) | cis-octadec-11-enoyl-[acyl-carrier protein] (n-C18_1) + Glycerol 3-phosphate => acyl carrier protein + 1-octadec-11-enoyl-sn-glycerol 3-phosphate | cytosol | 2.3.1.15 | - | -
AGPAT181: 1-octadec-7-enoyl-sn-glycerol 3-phosphate O-acyltransferase (n-C18_1) | 1-octadec-11-enoyl-sn-glycerol 3-phosphate + cis-octadec-11-enoyl-[acyl-carrier protein] (n-C18_1) => acyl carrier protein + 1,2-dioctadec-11-enoyl-sn-glycerol 3-phosphate | cytosol | 2.3.1.51 | - | -
DASYN181: CDP-diacylglycerol synthetase (n-C18_1) | H+ + 1,2-dioctadec-11-enoyl-sn-glycerol 3-phosphate + CTP => Diphosphate + CDP-1,2-dioctadec-11-enoylglycerol | cytosol | 2.7.7.41 | - | -
PGSA181: Phosphatidylglycerol synthase (n-C18_1) | CDP-1,2-dioctadec-11-enoylglycerol + Glycerol 3-phosphate => H+ + CMP + Phosphatidylglycerophosphate (dioctadec-11-enoyl, n-C18_1) | cytosol | 2.7.8.5 | - | -
PGPP181: phosphatidylglycerol phosphate phosphatase (n-C18_1) | H2O + Phosphatidylglycerophosphate (dioctadec-11-enoyl, n-C18_1) => Phosphate + Phosphatidylglycerol (dioctadec-enoyl, n-C18_1) | cytosol | 3.1.3.27 | - | -
PAPA181: Phosphatidate phosphatase (n-C18_1) | H2O + 1,2-dioctadec-11-enoyl-sn-glycerol 3-phosphate => Phosphate + 1,2-Diacyl-sn-glycerol (dioctadec-11-enoyl, n-C18_1) | cytosol | - | - | -
G3PAT180: glycerol-3-phosphate acyltransferase (C18_0) | Octadecanoyl-ACP (n-C18_0ACP) + Glycerol 3-phosphate => acyl carrier protein + 1-octadecanoyl-sn-glycerol 3-phosphate | cytosol | 2.3.1.15 | - | -
AGPAT180: 1-octadecanoyl-sn-glycerol 3-phosphate O-acyltransferase (n-C18_0) | 1-octadecanoyl-sn-glycerol 3-phosphate + Octadecanoyl-ACP (n-C18_0ACP) => acyl carrier protein + 1,2-dioctadecanoyl-sn-glycerol 3-phosphate | cytosol | 2.3.1.51 | - | -
PAPA180: Phosphatidate phosphatase (n-C18_0) | H2O + 1,2-dioctadecanoyl-sn-glycerol 3-phosphate => Phosphate + 1,2-Diacyl-sn-glycerol (dioctadecanoyl, n-C18_0) | cytosol | - | - | -
DASYN180: CDP-diacylglycerol synthetase (n-C18_0) | H+ + 1,2-dioctadecanoyl-sn-glycerol 3-phosphate + CTP => Diphosphate + CDP-1,2-dioctadecanoylglycerol | cytosol | 2.7.7.41 | - | -
PGSA180: Phosphatidylglycerol synthase (n-C18_0) | CDP-1,2-dioctadecanoylglycerol + Glycerol 3-phosphate => H+ + CMP + Phosphatidylglycerophosphate (dioctadecanoyl, n-C18_0) | cytosol | 2.7.8.5 | - | -
PGPP180: phosphatidylglycerol phosphate phosphatase (n-C18_0) | H2O + Phosphatidylglycerophosphate (dioctadecanoyl, n-C18_0) => Phosphate + Phosphatidylglycerol (dioctadecanoyl, n-C18_0) | cytosol | 3.1.3.27 | - | -